A KEGG organism pathway
Organism: Corynebacterium kroppenstedtii (Prokaryotes > Bacteria > Actinomycetota > Corynebacterium)
Projected from a reference pathway through KEGG orthologs, so not all of it need apply to this organism.

## Reaction sequence 1
1) beta-D-Glucose 6-phosphate <=> D-Glucono-1,5-lactone 6-phosphate. beta-D-Glucose 6-phosphate + NADP+ <=> D-Glucono-1,5-lactone 6-phosphate + NADPH + H+ (R02736, EC 1.1.1.363, 1.1.1.49). Catalysed by glucose-6-phosphate 1-dehydrogenase: zwf (ckrop_0961). Alternatively: beta-D-Glucose 6-phosphate + NAD+ <=> D-Glucono-1,5-lactone 6-phosphate + NADH + H+ (R10907, EC 1.1.1.363). Catalysed by glucose-6-phosphate 1-dehydrogenase: zwf.
2) D-Glucono-1,5-lactone 6-phosphate <=> 6-Phospho-D-gluconate. D-Glucono-1,5-lactone 6-phosphate + H2O <=> 6-Phospho-D-gluconate (R02035, EC 3.1.1.31). Catalysed by 6-phosphogluconolactonase: pgl (ckrop_0963).
3) 6-Phospho-D-gluconate <=> D-Ribulose 5-phosphate. 6-Phospho-D-gluconate + NADP+ <=> D-Ribulose 5-phosphate + CO2 + NADPH + H+ (R01528, EC 1.1.1.44). Catalysed by 6-phosphogluconate dehydrogenase: gnd (ckrop_0877). Alternatively: 6-Phospho-D-gluconate + NAD+ <=> D-Ribulose 5-phosphate + CO2 + NADH + H+ (R10221, EC 1.1.1.343). Catalysed by 6-phosphogluconate dehydrogenase: gnd.
4) D-Ribulose 5-phosphate <=> D-Xylulose 5-phosphate (R01529, EC 5.1.3.1). Catalysed by ribulose-phosphate 3-epimerase: rpe (ckrop_0979).
5) From the product of step 3: D-Ribulose 5-phosphate <=> D-Ribose 5-phosphate. D-Ribose 5-phosphate <=> D-Ribulose 5-phosphate (R01056, EC 5.3.1.6). Catalysed by ribose 5-phosphate isomerase B: rpi (ckrop_1376).
6) D-Ribose 5-phosphate + D-Xylulose 5-phosphate <=> Sedoheptulose 7-phosphate + D-Glyceraldehyde 3-phosphate. Sedoheptulose 7-phosphate + D-Glyceraldehyde 3-phosphate <=> D-Ribose 5-phosphate + D-Xylulose 5-phosphate (R01641, EC 2.2.1.1). Catalysed by transketolase: tkt (ckrop_0959).
7) Sedoheptulose 7-phosphate + D-Glyceraldehyde 3-phosphate <=> D-Erythrose 4-phosphate + D-Fructose 6-phosphate (R08575, EC 2.2.1.2). Catalysed by transaldolase: tal (ckrop_0960).
8) D-Erythrose 4-phosphate + D-Xylulose 5-phosphate <=> D-Fructose 6-phosphate + D-Glyceraldehyde 3-phosphate. D-Fructose 6-phosphate + D-Glyceraldehyde 3-phosphate <=> D-Erythrose 4-phosphate + D-Xylulose 5-phosphate (R01067, EC 2.2.1.1). Catalysed by transketolase: tkt.
9) D-Fructose 6-phosphate <=> alpha-D-Glucose 6-phosphate. alpha-D-Glucose 6-phosphate <=> D-Fructose 6-phosphate (R13199, EC 5.3.1.9). Catalysed by glucose-6-phosphate isomerase: pgi (ckrop_0469).
10) alpha-D-Glucose 6-phosphate <=> beta-D-Glucose 6-phosphate (R02739, EC 5.3.1.9). Catalysed by glucose-6-phosphate isomerase: pgi.

## Reaction sequence 2
1) Acetyl-CoA <=> Acetyl phosphate. Acetyl-CoA + Orthophosphate <=> CoA + Acetyl phosphate (R00230, EC 2.3.1.8). Catalysed by phosphate acetyltransferase: pta (ckrop_1687).
2) Acetyl phosphate <=> Acetate. ATP + Acetate <=> ADP + Acetyl phosphate (R00315, EC 2.7.2.1). Catalysed by acetate kinase: ack (ckrop_1686).

## Reaction sequence 3 (genes listed for only part of it)
1) CO2 + D-Ribulose 1,5-bisphosphate <=> 3-Phospho-D-glycerate. Reaction R00024. No gene is listed for this step.
2) 3-Phospho-D-glycerate <=> 3-Phospho-D-glyceroyl phosphate. ATP + 3-Phospho-D-glycerate <=> ADP + 3-Phospho-D-glyceroyl phosphate (R01512, EC 2.7.2.3). Catalysed by phosphoglycerate kinase: pgk (ckrop_0968).
3) 3-Phospho-D-glyceroyl phosphate <=> D-Glyceraldehyde 3-phosphate. D-Glyceraldehyde 3-phosphate + Orthophosphate + NAD+ <=> 3-Phospho-D-glyceroyl phosphate + NADH + H+ (R01061, EC 1.2.1.12). Catalysed by glyceraldehyde 3-phosphate dehydrogenase (phosphorylating): gapA (ckrop_0969).
4) D-Glyceraldehyde 3-phosphate <=> Glycerone phosphate (R01015, EC 5.3.1.1). Catalysed by triosephosphate isomerase (TIM): tpi (ckrop_0967).
5) D-Glyceraldehyde 3-phosphate + Glycerone phosphate <=> D-Fructose 1,6-bisphosphate. D-Fructose 1,6-bisphosphate <=> Glycerone phosphate + D-Glyceraldehyde 3-phosphate (R01068, EC 4.1.2.13). Catalysed by fructose-bisphosphate aldolase, class I: fda (ckrop_0778).
6) D-Fructose 1,6-bisphosphate <=> D-Fructose 6-phosphate. D-Fructose 1,6-bisphosphate + H2O <=> D-Fructose 6-phosphate + Orthophosphate (R00762, EC 3.1.3.11). Catalysed by fructose-1,6-bisphosphatase II: pfkB (ckrop_0579).
7) D-Fructose 6-phosphate + D-Glyceraldehyde 3-phosphate <=> D-Erythrose 4-phosphate + D-Xylulose 5-phosphate. Reaction R01067 (tkt), as in step 8 of reaction sequence 1.
8) D-Erythrose 4-phosphate + Glycerone phosphate <=> Sedoheptulose 1,7-bisphosphate. Sedoheptulose 1,7-bisphosphate <=> Glycerone phosphate + D-Erythrose 4-phosphate (R01829, EC 4.1.2.13). Catalysed by fructose-bisphosphate aldolase, class I: fda.
9) From the product of step 7: D-Erythrose 4-phosphate + D-Fructose 6-phosphate <=> Sedoheptulose 7-phosphate + D-Glyceraldehyde 3-phosphate. Reaction R08575 (tal), as in step 7 of reaction sequence 1.
10) From the product of step 8: Sedoheptulose 1,7-bisphosphate <=> Sedoheptulose 7-phosphate. Reaction R01845. No gene is listed for this step.
11) Sedoheptulose 7-phosphate + D-Glyceraldehyde 3-phosphate <=> D-Ribose 5-phosphate + D-Xylulose 5-phosphate. Reaction R01641 (tkt), as in step 6 of reaction sequence 1.
12) D-Ribose 5-phosphate <=> D-Ribulose 5-phosphate. Reaction R01056 (rpi), as in step 5 of reaction sequence 1.
13) From the product of step 11: D-Xylulose 5-phosphate <=> D-Ribulose 5-phosphate. Reaction R01529 (rpe), as in step 4 of reaction sequence 1.
14) D-Ribulose 5-phosphate <=> D-Ribulose 1,5-bisphosphate. Reaction R01523. No gene is listed for this step.

## Reaction sequence 4 (genes listed for only part of it)
1) Oxaloacetate + Propanoyl-CoA <=> 2-Methylcitrate. Reaction R00931. No gene is listed for this step.
2) 2-Methylcitrate <=> 2-Methyl-trans-aconitate. Reaction R11263. No gene is listed for this step.
3) 2-Methyl-trans-aconitate <=> (Z)-But-2-ene-1,2,3-tricarboxylate. Reaction R11264. No gene is listed for this step.
4) (Z)-But-2-ene-1,2,3-tricarboxylate <=> (2S,3R)-3-Hydroxybutane-1,2,3-tricarboxylate. (2S,3R)-3-Hydroxybutane-1,2,3-tricarboxylate <=> (Z)-But-2-ene-1,2,3-tricarboxylate + H2O (R04425, EC 4.2.1.99). Catalysed by aconitate hydratase A / 2-methylisocitrate dehydratase: acn (ckrop_0938).
5) (2S,3R)-3-Hydroxybutane-1,2,3-tricarboxylate <=> Succinate. (2S,3R)-3-Hydroxybutane-1,2,3-tricarboxylate <=> Pyruvate + Succinate (R00409, EC 4.1.3.30). Catalysed by isocitrate/methylisocitrate lyase: aceA (ckrop_1958).
6) Succinate <=> Fumarate. Quinone + Succinate <=> Hydroquinone + Fumarate (R02164, EC 1.3.5.1). Catalysed by succinate dehydrogenase flavoprotein subunit: sdhA (ckrop_1952); succinate dehydrogenase iron-sulfur subunit: sdhB (ckrop_1951); succinate dehydrogenase cytochrome b subunit: sdhC (ckrop_1953).
7) Fumarate <=> (S)-Malate. (S)-Malate <=> Fumarate + H2O (R01082, EC 4.2.1.2). Catalysed by fumarate hydratase, class II: fum (ckrop_0578).
8) (S)-Malate <=> Oxaloacetate. (S)-Malate + NAD+ <=> Oxaloacetate + NADH + H+ (R00342, EC 1.1.1.37). Catalysed by malate dehydrogenase: mdh (ckrop_1368). Alternatively: (S)-Malate + Quinone <=> Oxaloacetate + Hydroquinone (R00361, EC 1.1.5.4). Catalysed by malate dehydrogenase (quinone): mqo (ckrop_1155).

## Reaction sequence 5 (genes listed for only part of it)
1) Sulfate <=> Adenylyl sulfate. ATP + Sulfate <=> Diphosphate + Adenylyl sulfate (R00529, EC 2.7.7.4). Catalysed by sulfate adenylyltransferase subunit 1: ckrop_1690; sulfate adenylyltransferase subunit 2: ckrop_1691.
2) Adenylyl sulfate <=> 3'-Phosphoadenylyl sulfate. Reaction R00509. No gene is listed for this step.
3) 3'-Phosphoadenylyl sulfate <=> Sulfite. Thioredoxin + 3'-Phosphoadenylyl sulfate <=> Thioredoxin disulfide + Sulfite + Adenosine 3',5'-bisphosphate (R02021, EC 1.8.4.8). Catalysed by phosphoadenosine phosphosulfate reductase: ckrop_1692.
4) Sulfite <=> Hydrogen sulfide. Hydrogen sulfide + 6 Oxidized ferredoxin + 3 H2O <=> Sulfite + 6 Reduced ferredoxin + 6 H+ (R00859, EC 1.8.7.1). Catalysed by sulfite reductase (ferredoxin): ckrop_1693.

## Further reactions
* Acetyl-CoA <=> Malonyl-CoA. ATP + Acetyl-CoA + HCO3- <=> ADP + Orthophosphate + Malonyl-CoA (R00742, EC 6.4.1.2). Catalysed by acetyl-CoA/propionyl-CoA/long-chain acyl-CoA carboxylase, biotin carboxylase, biotin carboxyl carrier protein: accBC (ckrop_1542).
* 3-Hydroxypropionyl-CoA <=> Propenoyl-CoA. 3-Hydroxypropionyl-CoA <=> Propenoyl-CoA + H2O (R03045, EC 4.2.1.17). Catalysed by enoyl-CoA hydratase: echA1 (ckrop_0420); 3-hydroxyacyl-CoA dehydrogenase / enoyl-CoA hydratase / 3-hydroxybutyryl-CoA epimerase: fadB1 (ckrop_0257).
* Propanoyl-CoA <=> (S)-Methylmalonyl-CoA. ATP + Propanoyl-CoA + HCO3- <=> ADP + Orthophosphate + (S)-Methylmalonyl-CoA (R01859, EC 6.4.1.3). Catalysed by acetyl-CoA/propionyl-CoA/long-chain acyl-CoA carboxylase, biotin carboxylase, biotin carboxyl carrier protein: accBC; propionyl-CoA/long-chain acyl-CoA carboxylase carboxyl transferase subunit: accD (ckrop_1529); acyl-CoA carboxylase epsilon subunit: accE (ckrop_1530).
* (S)-Methylmalonyl-CoA <=> (R)-Methylmalonyl-CoA. (R)-Methylmalonyl-CoA <=> (S)-Methylmalonyl-CoA (R02765, EC 5.1.99.1). Catalysed by methylmalonyl-CoA/ethylmalonyl-CoA epimerase: ckrop_1271.
* (R)-Methylmalonyl-CoA <=> Succinyl-CoA (R00833, EC 5.4.99.2). Catalysed by methylmalonyl-CoA mutase: mcmB (ckrop_0928), mcmA (ckrop_0929).
* Crotonoyl-CoA <=> (S)-3-Hydroxybutanoyl-CoA. (S)-3-Hydroxybutanoyl-CoA <=> Crotonoyl-CoA + H2O (R03026, EC 4.2.1.17). Catalysed by enoyl-CoA hydratase: echA1; 3-hydroxyacyl-CoA dehydrogenase / enoyl-CoA hydratase / 3-hydroxybutyryl-CoA epimerase: fadB1.
* (S)-3-Hydroxybutanoyl-CoA <=> Acetoacetyl-CoA. (S)-3-Hydroxybutanoyl-CoA + NAD+ <=> Acetoacetyl-CoA + NADH + H+ (R01975, EC 1.1.1.35). Catalysed by 3-hydroxyacyl-CoA dehydrogenase / enoyl-CoA hydratase / 3-hydroxybutyryl-CoA epimerase: fadB1.
* Acetoacetyl-CoA <=> Acetyl-CoA. 2 Acetyl-CoA <=> CoA + Acetoacetyl-CoA (R00238, EC 2.3.1.9). Catalysed by acetyl-CoA C-acetyltransferase: fadA1 (ckrop_0258), fadA2 (ckrop_0476), fadA3 (ckrop_0820).
* Pyruvate <=> Oxaloacetate. ATP + Pyruvate + HCO3- <=> ADP + Orthophosphate + Oxaloacetate (R00344, EC 6.4.1.1). Catalysed by pyruvate carboxylase: pyc (ckrop_0286).
* 2-Oxoglutarate <=> Isocitrate. Isocitrate + NADP+ <=> 2-Oxoglutarate + CO2 + NADPH + H+ (R00267, EC 1.1.1.42). Catalysed by isocitrate dehydrogenase: icd (ckrop_1566).
* Isocitrate <=> cis-Aconitate. Isocitrate <=> cis-Aconitate + H2O (R01900, EC 4.2.1.3). Catalysed by aconitate hydratase: acn.
* cis-Aconitate <=> Citrate. Citrate <=> cis-Aconitate + H2O (R01325, EC 4.2.1.3). Catalysed by aconitate hydratase: acn.
* (2S)-Ethylmalonyl-CoA <=> (2R)-Ethylmalonyl-CoA (R09979, EC 5.1.99.1). Catalysed by methylmalonyl-CoA/ethylmalonyl-CoA epimerase: ckrop_1271.
* Oxaloacetate + Acetyl-CoA <=> Citrate. Citrate + CoA <=> Acetyl-CoA + H2O + Oxaloacetate (R00351, EC 2.3.3.1). Catalysed by citrate synthase: gltA (ckrop_0444).
* Isocitrate <=> Oxalosuccinate. Isocitrate + NADP+ <=> Oxalosuccinate + NADPH + H+ (R01899, EC 1.1.1.42). Catalysed by isocitrate dehydrogenase: icd.
* Oxalosuccinate <=> 2-Oxoglutarate. Oxalosuccinate <=> 2-Oxoglutarate + CO2 (R00268, EC 1.1.1.42). Catalysed by isocitrate dehydrogenase: icd.
* 2-Oxoglutarate <=> L-Glutamate. L-Glutamate + NADP+ + H2O <=> 2-Oxoglutarate + Ammonia + NADPH + H+ (R00248, EC 1.4.1.13, 1.4.1.4). Catalysed by glutamate dehydrogenase (NADP+): ckrop_0600; glutamate synthase (NADPH) large chain: gltB (ckrop_0050); glutamate synthase (NADPH) small chain: gltD (ckrop_0051).
* 5-Oxopentanoate <=> Glutarate. 5-Oxopentanoate + NAD+ + H2O <=> Glutarate + NADH + H+ (R02401, EC 1.2.1.20). Catalysed by succinate-semialdehyde dehydrogenase / glutarate-semialdehyde dehydrogenase: ckrop_0140, ckrop_0179.
* Glycine <=> L-Serine. 5,10-Methylenetetrahydrofolate + Glycine + H2O <=> Tetrahydrofolate + L-Serine (R00945, EC 2.1.2.1). Catalysed by glycine hydroxymethyltransferase: ckrop_0569.
* D-Glycerate <=> 2-Phospho-D-glycerate. D-Glycerate + ATP <=> 2-Phospho-D-glycerate + ADP (R08572, EC 2.7.1.165). Catalysed by glycerate 2-kinase: glrK (ckrop_0081).
* 2-Phospho-D-glycerate <=> Phosphoenolpyruvate. 2-Phospho-D-glycerate <=> Phosphoenolpyruvate + H2O (R00658, EC 4.2.1.11). Catalysed by enolase 1/2/3: eno (ckrop_0551).
* 2-(1,2-Epoxy-1,2-dihydrophenyl)acetyl-CoA <=> 2-Oxepin-2(3H)-ylideneacetyl-CoA (R09837, EC 5.3.3.18). Catalysed by 2-(1,2-epoxy-1,2-dihydrophenyl)acetyl-CoA isomerase: echA4 (ckrop_0572).
* 3-Oxo-5,6-dehydrosuberyl-CoA <=> 5-Carboxy-2-pentenoyl-CoA. 3-Oxo-5,6-dehydrosuberyl-CoA + CoA <=> 5-Carboxy-2-pentenoyl-CoA + Acetyl-CoA (R09839, EC 2.3.1.223). Catalysed by 2-(1,2-epoxy-1,2-dihydrophenyl)acetyl-CoA isomerase: echA4.
* 5-Carboxy-2-pentenoyl-CoA <=> (3S)-3-Hydroxyadipyl-CoA. 5-Carboxy-2-pentenoyl-CoA + H2O <=> (3S)-3-Hydroxyadipyl-CoA (R06942, EC 4.2.1.17). Catalysed by enoyl-CoA hydratase: echA1; 3-hydroxyacyl-CoA dehydrogenase / enoyl-CoA hydratase / 3-hydroxybutyryl-CoA epimerase: fadB1.
* (3S)-3-Hydroxyadipyl-CoA <=> 3-Oxoadipyl-CoA. (3S)-3-Hydroxyadipyl-CoA + NAD+ <=> 3-Oxoadipyl-CoA + NADH + H+ (R06941, EC 1.1.1.157, 1.1.1.35). Catalysed by 3-hydroxybutyryl-CoA dehydrogenase: fadB2 (ckrop_1338), fadB3 (ckrop_1979); 3-hydroxyacyl-CoA dehydrogenase / enoyl-CoA hydratase / 3-hydroxybutyryl-CoA epimerase: fadB1.
* Formate + Tetrahydrofolate <=> 10-Formyltetrahydrofolate. Tetrahydrofolate + Formate + ATP <=> ADP + Orthophosphate + 10-Formyltetrahydrofolate (R00943, EC 6.3.4.3). Catalysed by formate--tetrahydrofolate ligase: ckrop_0617.
* 10-Formyltetrahydrofolate <=> 5,10-Methenyltetrahydrofolate. 5,10-Methenyltetrahydrofolate + H2O <=> 10-Formyltetrahydrofolate + H+ (R01655, EC 3.5.4.9). Catalysed by methylenetetrahydrofolate dehydrogenase (NADP+) / methenyltetrahydrofolate cyclohydrolase: folD (ckrop_1579).
* 5,10-Methenyltetrahydrofolate <=> 5,10-Methylenetetrahydrofolate. 5,10-Methylenetetrahydrofolate + NADP+ <=> 5,10-Methenyltetrahydrofolate + NADPH (R01220, EC 1.5.1.5). Catalysed by methylenetetrahydrofolate dehydrogenase (NADP+) / methenyltetrahydrofolate cyclohydrolase: folD.
* 5,10-Methylenetetrahydrofolate <=> 5-Methyltetrahydrofolate. 5-Methyltetrahydrofolate + NAD+ <=> 5,10-Methylenetetrahydrofolate + NADH + H+ (R07168, EC 1.5.1.54). Catalysed by methylenetetrahydrofolate reductase (NADH): ckrop_0733.
* (2R)-3-Sulfolactate <=> 3-Sulfopyruvate. (2R)-3-Sulfolactate + NAD+ <=> 3-Sulfopyruvate + NADH + H+ (R07136, EC 1.1.1.37). Catalysed by malate dehydrogenase: mdh.
* L-Aspartate <=> 4-Phospho-L-aspartate. ATP + L-Aspartate <=> ADP + 4-Phospho-L-aspartate (R00480, EC 2.7.2.4). Catalysed by aspartate kinase: ckrop_0182.
* 4-Phospho-L-aspartate <=> L-Aspartate 4-semialdehyde. L-Aspartate 4-semialdehyde + Orthophosphate + NADP+ <=> 4-Phospho-L-aspartate + NADPH + H+ (R02291, EC 1.2.1.11). Catalysed by aspartate-semialdehyde dehydrogenase: ckrop_0183.
* D-Fructose 6-phosphate <=> D-Fructose 1,6-bisphosphate. ATP + D-Fructose 6-phosphate <=> ADP + D-Fructose 1,6-bisphosphate (R00756, EC 2.7.1.11). Catalysed by 6-phosphofructokinase 1: pfkA (ckrop_1249).
* Nitrite <=> Nitric oxide. Nitric oxide + H2O + Ferricytochrome c <=> Nitrite + Ferrocytochrome c + H+ (R00783, EC 1.7.2.1). Catalysed by nitrite reductase (NO-forming): ckrop_0107.
* Nitrite <=> Nitric oxide. Nitric oxide + H2O + Oxidized azurin <=> Nitrite + Reduced azurin + H+ (R00785, EC 1.7.2.1). Catalysed by nitrite reductase (NO-forming): ckrop_0107.
* Glycolate <=> Glyoxylate. Glycolate + Oxygen <=> Glyoxylate + Hydrogen peroxide (R00475, EC 1.1.3.15). Catalysed by glycolate dehydrogenase FAD-linked subunit: ckrop_1016.
* Glycolate <=> Glyoxylate. Glycolate + Acceptor <=> Glyoxylate + Reduced acceptor (R00476, EC 1.1.99.14). Catalysed by glycolate dehydrogenase FAD-linked subunit: ckrop_1016.
* Succinate <=> Succinyl-CoA. Succinyl-CoA + Acetate <=> Acetyl-CoA + Succinate (R10343, EC 2.8.3.18). Catalysed by succinyl-CoA:acetate CoA-transferase: cat1 (ckrop_0406).
* (S)-Malate <=> Glyoxylate. (S)-Malate + CoA <=> Acetyl-CoA + H2O + Glyoxylate (R00472, EC 2.3.3.9). Catalysed by malate synthase: aceB (ckrop_1956).
* Pyruvate <=> Phosphoenolpyruvate. ATP + Pyruvate <=> ADP + Phosphoenolpyruvate (R00200, EC 2.7.1.40). Catalysed by pyruvate kinase: ckrop_0112, pyk (ckrop_0799).
* Pyruvate <=> Acetyl-CoA. Pyruvate + CoA + NAD+ <=> Acetyl-CoA + CO2 + NADH + H+ (R00209, EC 1.2.1.104). Catalysed by pyruvate dehydrogenase E1 component: aceE (ckrop_0674); dihydrolipoyl dehydrogenase: lpd (ckrop_1969); pyruvate dehydrogenase E2 component (dihydrolipoyllysine-residue acetyltransferase): sucB (ckrop_0700), acoC (ckrop_1731).
* Succinate semialdehyde <=> Succinate. Succinate semialdehyde + NAD+ + H2O <=> Succinate + NADH + H+ (R00713, EC 1.2.1.16). Catalysed by succinate-semialdehyde dehydrogenase / glutarate-semialdehyde dehydrogenase: ckrop_0140, ckrop_0179.
* Succinate semialdehyde <=> Succinate. Succinate semialdehyde + NADP+ + H2O <=> Succinate + NADPH + H+ (R00714, EC 1.2.1.16, 1.2.1.79). Catalysed by succinate-semialdehyde dehydrogenase / glutarate-semialdehyde dehydrogenase: ckrop_0140, ckrop_0179.
* (S)-3-Hydroxybutanoyl-CoA <=> Acetoacetyl-CoA. (S)-3-Hydroxybutanoyl-CoA + NADP+ <=> Acetoacetyl-CoA + NADPH + H+ (R01976, EC 1.1.1.157). Catalysed by 3-hydroxybutyryl-CoA dehydrogenase: fadB2, fadB3.
* Oxaloacetate <=> Phosphoenolpyruvate. GTP + Oxaloacetate <=> GDP + Phosphoenolpyruvate + CO2 (R00431, EC 4.1.1.32). Catalysed by phosphoenolpyruvate carboxykinase (GTP): pck (ckrop_0253).
* Oxaloacetate <=> Phosphoenolpyruvate. ITP + Oxaloacetate <=> IDP + Phosphoenolpyruvate + CO2 (R00726, EC 4.1.1.32). Catalysed by phosphoenolpyruvate carboxykinase (GTP): pck.
* L-Glutamate <=> L-Glutamine. 2 L-Glutamate + NADP+ <=> L-Glutamine + 2-Oxoglutarate + NADPH + H+ (R00114, EC 1.4.1.13). Catalysed by glutamate synthase (NADPH) large chain: gltB; glutamate synthase (NADPH) small chain: gltD.
* 2-Oxoglutarate <=> Succinyl-CoA. 2-Oxoglutarate + CoA + NAD+ <=> Succinyl-CoA + CO2 + NADH + H+ (R08549, EC 1.2.1.105). Catalysed by dihydrolipoyl dehydrogenase: lpd; multifunctional 2-oxoglutarate metabolism enzyme: sucA (ckrop_0653).
* L-Glutamate <=> L-Glutamyl-tRNA(Glu). tRNA(Glu) + L-Glutamate + ATP <=> L-Glutamyl-tRNA(Glu) + Diphosphate + AMP (R05578, EC 6.1.1.17). Catalysed by glutamyl-tRNA synthetase: ckrop_0170, ckrop_1227.
* L-Glutamyl-tRNA(Glu) <=> (S)-4-Amino-5-oxopentanoate. L-Glutamyl-tRNA(Glu) + NADPH + H+ <=> (S)-4-Amino-5-oxopentanoate + tRNA(Glu) + NADP+ (R04109, EC 1.2.1.70). Catalysed by glutamyl-tRNA reductase: ckrop_1912.
* (S)-4-Amino-5-oxopentanoate <=> 5-Aminolevulinate. 5-Aminolevulinate <=> (S)-4-Amino-5-oxopentanoate (R02272, EC 5.4.3.8). Catalysed by glutamate-1-semialdehyde 2,1-aminomutase: ckrop_1905.
* 5-Aminolevulinate <=> Porphobilinogen. 2 5-Aminolevulinate <=> Porphobilinogen + 2 H2O (R00036, EC 4.2.1.24). Catalysed by porphobilinogen synthase: hemB (ckrop_1909).
* Porphobilinogen <=> Hydroxymethylbilane. 4 Porphobilinogen + H2O <=> Hydroxymethylbilane + 4 Ammonia (R00084, EC 2.5.1.61). Catalysed by hydroxymethylbilane synthase: hemC (ckrop_1911).
* Hydroxymethylbilane <=> Uroporphyrinogen III. Hydroxymethylbilane <=> Uroporphyrinogen III + H2O (R03165, EC 4.2.1.75). Catalysed by uroporphyrinogen III methyltransferase / synthase: ckrop_1910.
* Uroporphyrinogen III <=> Precorrin 2. 2 S-Adenosyl-L-methionine + Uroporphyrinogen III <=> 2 S-Adenosyl-L-homocysteine + Precorrin 2 (R03194, EC 2.1.1.107). Catalysed by uroporphyrin-III C-methyltransferase: ckrop_1150; uroporphyrinogen III methyltransferase / synthase: ckrop_1910.
* Isocitrate <=> Glyoxylate. Isocitrate <=> Succinate + Glyoxylate (R00479, EC 4.1.3.1). Catalysed by isocitrate/methylisocitrate lyase: aceA.
* 3-Phospho-D-glycerate <=> 3-Phosphonooxypyruvate. 3-Phospho-D-glycerate + NAD+ <=> 3-Phosphonooxypyruvate + NADH + H+ (R01513, EC 1.1.1.95). Catalysed by D-3-phosphoglycerate dehydrogenase / 2-oxoglutarate reductase: ckrop_1236.
* D-Fructose 6-phosphate <=> D-Fructose 1,6-bisphosphate. Diphosphate + D-Fructose 6-phosphate <=> Orthophosphate + D-Fructose 1,6-bisphosphate (R00764, EC 2.7.1.90). Catalysed by ATP-dependent phosphofructokinase / diphosphate-dependent phosphofructokinase: pfkA.
* D-Ribose 5-phosphate <=> 5-Phospho-alpha-D-ribose 1-diphosphate. ATP + D-Ribose 5-phosphate <=> AMP + 5-Phospho-alpha-D-ribose 1-diphosphate (R01049, EC 2.7.6.1). Catalysed by ribose-phosphate pyrophosphokinase: prsA (ckrop_0545).
* L-Serine <=> O-Acetyl-L-serine. L-Serine + Acetyl-CoA <=> O-Acetyl-L-serine + CoA (R00586, EC 2.3.1.30). Catalysed by serine O-acetyltransferase: ckrop_0066, ckrop_0418.
* Hydrogen sulfide + O-Acetyl-L-serine <=> Acetate + L-Cysteine. O-Acetyl-L-serine + Hydrogen sulfide <=> L-Cysteine + Acetate (R00897, EC 2.5.1.47). Catalysed by cysteine synthase: ckrop_0419.
* L-Serine <=> 5,10-Methylenetetrahydromethanopterin. L-Serine + 5,6,7,8-Tetrahydromethanopterin <=> 5,10-Methylenetetrahydromethanopterin + Glycine + H2O (R09099, EC 2.1.2.1). Catalysed by glycine hydroxymethyltransferase: ckrop_0569.
* 2-Phospho-D-glycerate <=> 3-Phospho-D-glycerate (R01518, EC 5.4.2.11). Catalysed by 2,3-bisphosphoglycerate-dependent phosphoglycerate mutase: gpmA (ckrop_1925).
* alpha-D-Glucose 6-phosphate <=> beta-D-Fructose 6-phosphate (R02740, EC 5.3.1.9). Catalysed by glucose-6-phosphate isomerase: pgi.
* D-Gluconic acid <=> 6-Phospho-D-gluconate. ATP + D-Gluconic acid <=> ADP + 6-Phospho-D-gluconate (R01737, EC 2.7.1.12). Catalysed by gluconokinase: gntK (ckrop_0168).
* L-Aspartate 4-semialdehyde <=> (2S,4S)-4-Hydroxy-2,3,4,5-tetrahydrodipicolinate. L-Aspartate 4-semialdehyde + Pyruvate <=> (2S,4S)-4-Hydroxy-2,3,4,5-tetrahydrodipicolinate + H2O (R10147, EC 4.3.3.7). Catalysed by 4-hydroxy-tetrahydrodipicolinate synthase: ckrop_1124, nanL (ckrop_1871).
* 3-Hydroxypimeloyl-CoA <=> 3-Oxopimeloyl-CoA. 3-Hydroxypimeloyl-CoA + NAD+ <=> 3-Oxopimeloyl-CoA + NADH + H+ (R05305, EC 1.1.1.35). Catalysed by 3-hydroxyacyl-CoA dehydrogenase / enoyl-CoA hydratase / 3-hydroxybutyryl-CoA epimerase: fadB1.
* Urea <=> HCO3- + Ammonia. Urea + 2 H2O <=> HCO3- + 2 Ammonia (R13420, EC 3.5.1.5). Catalysed by urease subunit alpha: ureBC (ckrop_0806); urease subunit gamma: ureA (ckrop_0808).
* Ammonia <=> L-Glutamine. ATP + L-Glutamate + Ammonia <=> ADP + Orthophosphate + L-Glutamine (R00253, EC 6.3.1.2). Catalysed by glutamine synthetase: ckrop_0689, ckrop_0695.
* Acrylic acid <=> Acrylamide. Acrylic acid + Ammonia <=> Acrylamide + H2O (R05551, EC 3.5.1.4). Catalysed by amidase: ckrop_0118.
* 3'-Phosphoadenylyl sulfate <=> Adenylyl sulfate. 3'-Phosphoadenylyl sulfate + H2O <=> Adenylyl sulfate + Orthophosphate (R00508, EC 3.1.3.7). Catalysed by 3'(2'), 5'-bisphosphate nucleotidase: cysQ (ckrop_0462).
* O-Succinyl-L-homoserine + Hydrogen sulfide <=> L-Homocysteine + Succinate (R01288, EC 2.5.1.48). Catalysed by cystathionine gamma-synthase: ckrop_0829.
* Thiosulfate <=> Sulfite. Thiosulfate + Cyanide ion <=> Sulfite + Thiocyanate (R01931, EC 2.8.1.1). Catalysed by thiosulfate/3-mercaptopyruvate sulfurtransferase: ckrop_0297, ckrop_0814, ckrop_1541.
* D-Glucose 1-phosphate <=> UDP-glucose. UTP + D-Glucose 1-phosphate <=> Diphosphate + UDP-glucose (R00289, EC 2.7.7.9). Catalysed by UTP--glucose-1-phosphate uridylyltransferase: galU (ckrop_0491).
* UDP-glucose <=> UDP-glucuronate. UDP-glucose + H2O + 2 NAD+ <=> UDP-glucuronate + 2 NADH + 2 H+ (R00286, EC 1.1.1.22). Catalysed by UDPglucose 6-dehydrogenase: ckrop_0269.
* O-Phospho-L-serine <=> L-Serine. O-Phospho-L-serine + H2O <=> L-Serine + Orthophosphate (R00582, EC 3.1.3.3). Catalysed by phosphoserine phosphatase: ckrop_1407.
* D-Fructose 1-phosphate <=> Glycerone phosphate. D-Fructose 1-phosphate <=> Glycerone phosphate + D-Glyceraldehyde (R02568, EC 4.1.2.13). Catalysed by fructose-bisphosphate aldolase, class I: fda.
* alpha-D-Glucose <=> beta-D-Glucose (R01602, EC 5.1.3.3). Catalysed by aldose 1-epimerase: ckrop_0221.
* beta-D-Glucose <=> beta-D-Glucose 6-phosphate. ATP + beta-D-Glucose <=> ADP + beta-D-Glucose 6-phosphate (R01600, EC 2.7.1.2). Catalysed by glucokinase: glk (ckrop_0719), nanK (ckrop_1865).
* beta-D-Glucose <=> beta-D-Glucose 6-phosphate. Polyphosphate + beta-D-Glucose <=> Polyphosphate + beta-D-Glucose 6-phosphate (R02187, EC 2.7.1.63). Catalysed by polyphosphate glucokinase: ckrop_1060.
* alpha-D-Glucose <=> alpha-D-Glucose 6-phosphate. ATP + alpha-D-Glucose <=> ADP + alpha-D-Glucose 6-phosphate (R01786, EC 2.7.1.2). Catalysed by glucokinase: glk, nanK.
* alpha-D-Glucose <=> alpha-D-Glucose 6-phosphate. Polyphosphate + alpha-D-Glucose <=> Polyphosphate + alpha-D-Glucose 6-phosphate (R02189, EC 2.7.1.63). Catalysed by polyphosphate glucokinase: ckrop_1060.
* D-Glucose 1-phosphate <=> alpha-D-Glucose 6-phosphate (R00959, EC 5.4.2.2). Catalysed by phosphoglucomutase: pgm (ckrop_1426).
* Benzoyl phosphate <=> Benzoate. Benzoyl phosphate + H2O <=> Benzoate + Orthophosphate (R01421, EC 3.6.1.7). Catalysed by acylphosphatase: ckrop_1194.
* L-Homoserine <=> O-Phospho-L-homoserine. ATP + L-Homoserine <=> ADP + O-Phospho-L-homoserine (R01771, EC 2.7.1.39). Catalysed by homoserine kinase: ckrop_1289.
* O-Phospho-L-homoserine <=> L-Threonine. O-Phospho-L-homoserine + H2O <=> L-Threonine + Orthophosphate (R01466, EC 4.2.3.1). Catalysed by threonine synthase: thrC (ckrop_0694).
* L-Homoserine <=> L-Aspartate 4-semialdehyde. L-Homoserine + NAD+ <=> L-Aspartate 4-semialdehyde + NADH + H+ (R01773, EC 1.1.1.3). Catalysed by homoserine dehydrogenase: ckrop_1290.
* L-Homoserine <=> L-Aspartate 4-semialdehyde. L-Homoserine + NADP+ <=> L-Aspartate 4-semialdehyde + NADPH + H+ (R01775, EC 1.1.1.3). Catalysed by homoserine dehydrogenase: ckrop_1290.
* L-Homoserine <=> O-Succinyl-L-homoserine. Succinyl-CoA + L-Homoserine <=> CoA + O-Succinyl-L-homoserine (R01777, EC 2.3.1.46). Catalysed by homoserine O-acetyltransferase/O-succinyltransferase: ckrop_1569.
* (S)-Lactate <=> Pyruvate. (S)-Lactate + NAD+ <=> Pyruvate + NADH + H+ (R00703, EC 1.1.1.27). Catalysed by L-lactate dehydrogenase: ldh (ckrop_0111), ckrop_1700.
* N-Succinyl-LL-2,6-diaminoheptanedioate <=> LL-2,6-Diaminoheptanedioate. N-Succinyl-LL-2,6-diaminoheptanedioate + H2O <=> Succinate + LL-2,6-Diaminoheptanedioate (R02734, EC 3.5.1.18). Catalysed by succinyl-diaminopimelate desuccinylase: ckrop_0633.
* LL-2,6-Diaminoheptanedioate <=> meso-2,6-Diaminoheptanedioate (R02735, EC 5.1.1.7). Catalysed by diaminopimelate epimerase: ckrop_1100.
* meso-2,6-Diaminoheptanedioate <=> L-Lysine. meso-2,6-Diaminoheptanedioate <=> L-Lysine + CO2 (R00451, EC 4.1.1.20). Catalysed by diaminopimelate decarboxylase: ckrop_1291.
* D-Fructose <=> D-Fructose 1-phosphate. Protein N(pi)-phospho-L-histidine + D-Fructose <=> Protein histidine + D-Fructose 1-phosphate (R03232, EC 2.7.1.202). Catalysed by fructose PTS system EIIBC or EIIC component: ptsF (ckrop_1092).
* 2-Carboxy-2,5-dihydro-5-oxofuran-2-acetate <=> 2-Oxo-2,3-dihydrofuran-5-acetate. 2-Carboxy-2,5-dihydro-5-oxofuran-2-acetate <=> 2-Oxo-2,3-dihydrofuran-5-acetate + CO2 (R03470, EC 4.1.1.44). Catalysed by 4-carboxymuconolactone decarboxylase: pcaC (ckrop_0372).
* D-Allose 6-phosphate <=> D-Allulose 6-phosphate (R09030, EC 5.3.1.6). Catalysed by ribose 5-phosphate isomerase B: rpi.
* (2E)-5-Methylhexa-2,4-dienoyl-CoA <=> 3-Hydroxy-5-methylhex-4-enoyl-CoA. (2E)-5-Methylhexa-2,4-dienoyl-CoA + H2O <=> 3-Hydroxy-5-methylhex-4-enoyl-CoA (R08093, EC 4.2.1.17). Catalysed by enoyl-CoA hydratase: echA1; 3-hydroxyacyl-CoA dehydrogenase / enoyl-CoA hydratase / 3-hydroxybutyryl-CoA epimerase: fadB1.
* 3-Hydroxy-5-methylhex-4-enoyl-CoA <=> 5-Methyl-3-oxo-4-hexenoyl-CoA. 3-Hydroxy-5-methylhex-4-enoyl-CoA + NAD+ <=> 5-Methyl-3-oxo-4-hexenoyl-CoA + NADH + H+ (R08094, EC 1.1.1.35). Catalysed by 3-hydroxyacyl-CoA dehydrogenase / enoyl-CoA hydratase / 3-hydroxybutyryl-CoA epimerase: fadB1.
* O-Phospho-L-serine <=> 3-Phosphonooxypyruvate. O-Phospho-L-serine + 2-Oxoglutarate <=> 3-Phosphonooxypyruvate + L-Glutamate (R04173, EC 2.6.1.52). Catalysed by phosphoserine aminotransferase: ckrop_0443.
* 2,3,4,5-Tetrahydrodipicolinate <=> (2S,4S)-4-Hydroxy-2,3,4,5-tetrahydrodipicolinate. 2,3,4,5-Tetrahydrodipicolinate + NAD+ + H2O <=> (2S,4S)-4-Hydroxy-2,3,4,5-tetrahydrodipicolinate + NADH + H+ (R04198, EC 1.17.1.8). Catalysed by 4-hydroxy-tetrahydrodipicolinate reductase: ckrop_1126.
* 2,3,4,5-Tetrahydrodipicolinate <=> (2S,4S)-4-Hydroxy-2,3,4,5-tetrahydrodipicolinate. 2,3,4,5-Tetrahydrodipicolinate + NADP+ + H2O <=> (2S,4S)-4-Hydroxy-2,3,4,5-tetrahydrodipicolinate + NADPH + H+ (R04199, EC 1.17.1.8). Catalysed by 4-hydroxy-tetrahydrodipicolinate reductase: ckrop_1126.
* 2,3,4,5-Tetrahydrodipicolinate <=> N-Succinyl-2-L-amino-6-oxoheptanedioate. Succinyl-CoA + 2,3,4,5-Tetrahydrodipicolinate + H2O <=> CoA + N-Succinyl-2-L-amino-6-oxoheptanedioate (R04365, EC 2.3.1.117). Catalysed by 2,3,4,5-tetrahydropyridine-2,6-dicarboxylate N-succinyltransferase: ckrop_0631.
* N-Succinyl-LL-2,6-diaminoheptanedioate <=> N-Succinyl-2-L-amino-6-oxoheptanedioate. N-Succinyl-LL-2,6-diaminoheptanedioate + 2-Oxoglutarate <=> N-Succinyl-2-L-amino-6-oxoheptanedioate + L-Glutamate (R04475, EC 2.6.1.17). Catalysed by acetylornithine/N-succinyldiaminopimelate aminotransferase: ckrop_0839; N-succinyldiaminopimelate aminotransferase: ckrop_0427.
* 2-Phenylacetamide <=> Phenylacetic acid. 2-Phenylacetamide + H2O <=> Phenylacetic acid + Ammonia (R02540, EC 3.5.1.4). Catalysed by amidase: ckrop_0118.
* Benzamide <=> Benzoate. Benzamide + H2O <=> Benzoate + Ammonia (R05590, EC 3.5.1.4). Catalysed by amidase: ckrop_0118.
* (R)-Lactate <=> Methylglyoxal. (R)-Lactate <=> Methylglyoxal + H2O (R09796, EC 4.2.1.130). Catalysed by D-lactate dehydratase / protein deglycase: ckrop_0392.
* Methanesulfonic acid <=> Sulfite. Methanesulfonic acid + Reduced FMN + Oxygen <=> FMN + Sulfite + H2O + Formaldehyde (R10206, EC 1.14.14.34, 1.14.14.5). Catalysed by FMN reductase: ckrop_1423.

## Other genes on the map
* ckrop_1446: putative oxidoreductase [K27673; EC 1.1.1.226]

This pathway is Microbial metabolism in diverse environments - Corynebacterium kroppenstedtii.
KEGG pathway ckp01120
Class: Pathway map

## Modules complete in this genome
* Pentose phosphate pathway (Pentose phosphate cycle) (M00004)
* Pentose phosphate pathway, oxidative phase, glucose-6P => ribulose-5P (M00006)
* Pentose phosphate pathway, non-oxidative phase, fructose-6P => ribose-5P (M00007)
* Phosphate acetyltransferase-acetate kinase pathway, acetyl-CoA => acetate (M00579)

## Related pathways
* Glycolysis / Gluconeogenesis; Citrate cycle (TCA cycle); Pentose phosphate pathway; Fructose and mannose metabolism; Purine metabolism; Glycine, serine and threonine metabolism; Lysine biosynthesis; Lysine degradation; Tyrosine metabolism; Phenylalanine metabolism; Benzoate degradation; Inositol phosphate metabolism; Pyruvate metabolism; Aminobenzoate degradation; Glyoxylate and dicarboxylate metabolism; Styrene degradation; Methane metabolism; Carbon fixation by Calvin cycle; Other carbon fixation pathways; Vitamin B6 metabolism; Nicotinate and nicotinamide metabolism; Pinene, camphor and geraniol degradation; Nitrogen metabolism; Sulfur metabolism; Caprolactam degradation
